One subsystem of ecModel_batch (SysBioChalmers/EnzymeConstrained_humanModels), a genome-scale metabolic model of Homo sapiens: 21240 reactions and 2308 genes (part 80 of 103).
The model file names no subsystems; reactions are grouped by the subsystem or pathway that their identifiers have in BiGG, VMH, KEGG or MetaCyc, so a group may be only a fragment of its pathway.

reaction | equation | compartment | EC | gene rule | PMID
Dopamine 4-O-Glucuronidation (No1) | 0.00245098 prot_Q8IZ52 [extracellular] + pmet_UDPG4DOPA [cytosol] => H+ [cytosol] + UDP [cytosol] + Dopamine-4-O-Glucuronide [cytosol] | several | - | CHPF | -
Dopamine 4-O-Glucuronidation (No2) | 0.00245098 prot_Q86X52 [extracellular] + pmet_UDPG4DOPA [cytosol] => H+ [cytosol] + UDP [cytosol] + Dopamine-4-O-Glucuronide [cytosol] | several | - | CHSY1 | -
Dopamine 4-O-Glucuronidation (No3) | 5.08751e-08 prot_Q8TDX6 [extracellular] + pmet_UDPG4DOPA [cytosol] => H+ [cytosol] + UDP [cytosol] + Dopamine-4-O-Glucuronide [cytosol] | several | - | CSGALNACT1 | -
Dopamine 4-O-Glucuronidation (No4) | 5.08751e-08 prot_Q8N6G5 [extracellular] + pmet_UDPG4DOPA [cytosol] => H+ [cytosol] + UDP [cytosol] + Dopamine-4-O-Glucuronide [cytosol] | several | - | CSGALNACT2 | -
Dopamine 4-O-Glucuronidation (No5) | 0.00245098 prot_Q70JA7 [extracellular] + pmet_UDPG4DOPA [cytosol] => H+ [cytosol] + UDP [cytosol] + Dopamine-4-O-Glucuronide [cytosol] | several | - | CHSY3 | -
Dopamine 3-O-Glucuronidation (No1) | 0.00245098 prot_Q8IZ52 [extracellular] + pmet_UDPG3DOPA [cytosol] => H+ [cytosol] + UDP [cytosol] + Dopamine-3-O-Glucuronide [cytosol] | several | - | CHPF | -
Dopamine 3-O-Glucuronidation (No2) | 0.00245098 prot_Q86X52 [extracellular] + pmet_UDPG3DOPA [cytosol] => H+ [cytosol] + UDP [cytosol] + Dopamine-3-O-Glucuronide [cytosol] | several | - | CHSY1 | -
Dopamine 3-O-Glucuronidation (No3) | 5.08751e-08 prot_Q8TDX6 [extracellular] + pmet_UDPG3DOPA [cytosol] => H+ [cytosol] + UDP [cytosol] + Dopamine-3-O-Glucuronide [cytosol] | several | - | CSGALNACT1 | -
Dopamine 3-O-Glucuronidation (No4) | 5.08751e-08 prot_Q8N6G5 [extracellular] + pmet_UDPG3DOPA [cytosol] => H+ [cytosol] + UDP [cytosol] + Dopamine-3-O-Glucuronide [cytosol] | several | - | CSGALNACT2 | -
Dopamine 3-O-Glucuronidation (No5) | 0.00245098 prot_Q70JA7 [extracellular] + pmet_UDPG3DOPA [cytosol] => H+ [cytosol] + UDP [cytosol] + Dopamine-3-O-Glucuronide [cytosol] | several | - | CHSY3 | -
Alkaline Ceramidase 1 (Acer1) Or Alkaline Ceramidase 3 (Acer3) (No1) | 1.66135e-07 prot_Q9NUN7 [extracellular] + pmet_ACER11r [endoplasmic reticulum] => sphingosine [endoplasmic reticulum] + R Total [endoplasmic reticulum] | several | - | ACER3 | -
Alkaline Ceramidase 1 (Acer1) Or Alkaline Ceramidase 3 (Acer3) (No2) | 3.04664e-05 prot_Q8TDN7 [extracellular] + pmet_ACER11r [endoplasmic reticulum] => sphingosine [endoplasmic reticulum] + R Total [endoplasmic reticulum] | several | - | ACER1 | -
Alkaline Ceramidase 1 (Acer1) Or Alkaline Ceramidase 3 (Acer3) (No1) | 1.66135e-07 prot_Q9NUN7 [extracellular] + pmet_ACER12r [endoplasmic reticulum] => sphinganine [endoplasmic reticulum] + R Total [endoplasmic reticulum] | several | - | ACER3 | -
Alkaline Ceramidase 1 (Acer1) Or Alkaline Ceramidase 3 (Acer3) (No2) | 3.04664e-05 prot_Q8TDN7 [extracellular] + pmet_ACER12r [endoplasmic reticulum] => sphinganine [endoplasmic reticulum] + R Total [endoplasmic reticulum] | several | - | ACER1 | -
Alkaline Ceramidase 2 (Acer2) Or Alkaline Ceramidase 3 (Acer3) (No1) | 1.66135e-07 prot_Q9NUN7 [extracellular] + pmet_ACER21g [Golgi apparatus] => sphingosine [Golgi apparatus] + R Total [Golgi apparatus] | several | - | ACER3 | -
Alkaline Ceramidase 2 (Acer2) Or Alkaline Ceramidase 3 (Acer3) (No2) | 3.04664e-05 prot_Q5QJU3 [extracellular] + pmet_ACER21g [Golgi apparatus] => sphingosine [Golgi apparatus] + R Total [Golgi apparatus] | several | - | ACER2 | -
Alkaline Ceramidase 2 (Acer2) Or Alkaline Ceramidase 3 (Acer3) (No1) | 1.66135e-07 prot_Q9NUN7 [extracellular] + pmet_ACER22g [Golgi apparatus] => R Total [Golgi apparatus] + sphinganine [Golgi apparatus] | several | - | ACER3 | -
Alkaline Ceramidase 2 (Acer2) Or Alkaline Ceramidase 3 (Acer3) (No2) | 3.04664e-05 prot_Q5QJU3 [extracellular] + pmet_ACER22g [Golgi apparatus] => R Total [Golgi apparatus] + sphinganine [Golgi apparatus] | several | - | ACER2 | -
Alkaline Ceramidase 3 (Acer3) Or Alkaline Ceramidase 2 (Acer2) (No1) | 1.66135e-07 prot_Q9NUN7 [extracellular] + pmet_ACER23g [Golgi apparatus] => R Total [Golgi apparatus] + Phytosphingosine [Golgi apparatus] | several | - | ACER3 | -
Alkaline Ceramidase 3 (Acer3) Or Alkaline Ceramidase 2 (Acer2) (No2) | 3.04664e-05 prot_Q5QJU3 [extracellular] + pmet_ACER23g [Golgi apparatus] => R Total [Golgi apparatus] + Phytosphingosine [Golgi apparatus] | several | - | ACER2 | -
Beta-Galactosidase, Lysosomal (No1) | 1.56318e-07 prot_P10619 [extracellular] + pmet_BGAL1l [lysosome] => galactose [lysosome] + N-Acetyl-Beta-D-Galactosaminyl-(1->4)-[Alpha-N-Acetylneuraminosyl-(2->3)]-Beta-D-Galactosyl-Beta-D-Glucosyl-(1<->1)-Ceramide Anion [lysosome] | several | - | CTSA | -
Beta-Galactosidase, Lysosomal (No2) | 5.18242e-05 prot_P34059 [extracellular] + pmet_BGAL1l [lysosome] => galactose [lysosome] + N-Acetyl-Beta-D-Galactosaminyl-(1->4)-[Alpha-N-Acetylneuraminosyl-(2->3)]-Beta-D-Galactosyl-Beta-D-Glucosyl-(1<->1)-Ceramide Anion [lysosome] | several | - | GALNS | -
Beta-Galactosidase, Lysosomal (No3) | 1.90694e-06 prot_P16278 [extracellular] + pmet_BGAL1l [lysosome] => galactose [lysosome] + N-Acetyl-Beta-D-Galactosaminyl-(1->4)-[Alpha-N-Acetylneuraminosyl-(2->3)]-Beta-D-Galactosyl-Beta-D-Glucosyl-(1<->1)-Ceramide Anion [lysosome] | several | - | GLB1 | -
Beta-Galactosidase, Lysosomal (No4) | pmet_BGAL1l [lysosome] + 1.56318e-07 prot_P17900 [extracellular] => galactose [lysosome] + N-Acetyl-Beta-D-Galactosaminyl-(1->4)-[Alpha-N-Acetylneuraminosyl-(2->3)]-Beta-D-Galactosyl-Beta-D-Glucosyl-(1<->1)-Ceramide Anion [lysosome] | several | - | GM2A | -
Beta-Galactosidase, Lysosomal (No5) | 1.20773e-05 prot_Q99519 [extracellular] + pmet_BGAL1l [lysosome] => galactose [lysosome] + N-Acetyl-Beta-D-Galactosaminyl-(1->4)-[Alpha-N-Acetylneuraminosyl-(2->3)]-Beta-D-Galactosyl-Beta-D-Glucosyl-(1<->1)-Ceramide Anion [lysosome] | several | - | NEU1 | -
Beta-Galactosidase, Lysosomal (No6) | pmet_BGAL1l [lysosome] + 1.56318e-07 prot_P07602 [extracellular] => galactose [lysosome] + N-Acetyl-Beta-D-Galactosaminyl-(1->4)-[Alpha-N-Acetylneuraminosyl-(2->3)]-Beta-D-Galactosyl-Beta-D-Glucosyl-(1<->1)-Ceramide Anion [lysosome] | several | - | PSAP | -
Beta-Galactosidase, Lysosomal (No1) | 1.56318e-07 prot_P10619 [extracellular] + pmet_BGAL2l [lysosome] => galactose [lysosome] + GA2 [lysosome] | several | - | CTSA | -
Beta-Galactosidase, Lysosomal (No2) | 5.18242e-05 prot_P34059 [extracellular] + pmet_BGAL2l [lysosome] => galactose [lysosome] + GA2 [lysosome] | several | - | GALNS | -
Beta-Galactosidase, Lysosomal (No3) | 1.90694e-06 prot_P16278 [extracellular] + pmet_BGAL2l [lysosome] => galactose [lysosome] + GA2 [lysosome] | several | - | GLB1 | -
Beta-Galactosidase, Lysosomal (No4) | 1.56318e-07 prot_P17900 [extracellular] + pmet_BGAL2l [lysosome] => galactose [lysosome] + GA2 [lysosome] | several | - | GM2A | -
Beta-Galactosidase, Lysosomal (No5) | 1.20773e-05 prot_Q99519 [extracellular] + pmet_BGAL2l [lysosome] => galactose [lysosome] + GA2 [lysosome] | several | - | NEU1 | -
Beta-Galactosidase, Lysosomal (No6) | 1.56318e-07 prot_P07602 [extracellular] + pmet_BGAL2l [lysosome] => galactose [lysosome] + GA2 [lysosome] | several | - | PSAP | -
Alpha-Galactosidase, Lysosomal (No1) | 2.77778e-11 prot_P06280 [extracellular] + pmet_GLA2l [lysosome] => galactose [lysosome] + Galactosyl Glucosyl Ceramide [lysosome] | several | - | GLA | -
Alpha-Galactosidase, Lysosomal (No2) | 2.77778e-11 prot_P07602 [extracellular] + pmet_GLA2l [lysosome] => galactose [lysosome] + Galactosyl Glucosyl Ceramide [lysosome] | several | - | PSAP | -
Hexosaminidase A, Lysosomal (No1) | 2.00321e-07 prot_P07686 [extracellular] + pmet_HEXA1l [lysosome] => GM3 [lysosome] + N-acetylgalactosamine [lysosome] | several | - | HEXB | -
Hexosaminidase A, Lysosomal (No2) | 2.00321e-07 prot_P17900 [extracellular] + pmet_HEXA1l [lysosome] => GM3 [lysosome] + N-acetylgalactosamine [lysosome] | several | - | GM2A | -
Hexosaminidase A, Lysosomal (No3) | 2.00321e-07 prot_P06865 [extracellular] + pmet_HEXA1l [lysosome] => GM3 [lysosome] + N-acetylgalactosamine [lysosome] | several | - | HEXA | -
Hexosaminidase A, Lysosomal (No1) | 2.00321e-07 prot_P07686 [extracellular] + pmet_HEXA2l [lysosome] => N-acetylgalactosamine [lysosome] + GD3 [lysosome] | several | - | HEXB | -
Hexosaminidase A, Lysosomal (No2) | 2.00321e-07 prot_P06865 [extracellular] + pmet_HEXA2l [lysosome] => N-acetylgalactosamine [lysosome] + GD3 [lysosome] | several | - | HEXA | -
Hexosaminidase A;Lysosomal Or Hexosaminidase B;Lysosomal (No1) | 2.00321e-07 prot_P07686 [extracellular] + pmet_HEXAHBl [lysosome] => N-acetylgalactosamine [lysosome] + Galactosyl Glucosyl Ceramide [lysosome] | several | - | HEXB | -
Hexosaminidase A;Lysosomal Or Hexosaminidase B;Lysosomal (No2) | 2.00321e-07 prot_P17900 [extracellular] + pmet_HEXAHBl [lysosome] => N-acetylgalactosamine [lysosome] + Galactosyl Glucosyl Ceramide [lysosome] | several | - | GM2A | -
Hexosaminidase A;Lysosomal Or Hexosaminidase B;Lysosomal (No3) | 2.00321e-07 prot_P06865 [extracellular] + pmet_HEXAHBl [lysosome] => N-acetylgalactosamine [lysosome] + Galactosyl Glucosyl Ceramide [lysosome] | several | - | HEXA | -
Sialidase, Lysosomal (Neu1) (No1) | 1.56318e-07 prot_P10619 [extracellular] + pmet_NEU11l [lysosome] => N-acetylneuraminate [lysosome] + Galactosyl Glucosyl Ceramide [lysosome] | several | - | CTSA | -
Sialidase, Lysosomal (Neu1) (No2) | 5.18242e-05 prot_P34059 [extracellular] + pmet_NEU11l [lysosome] => N-acetylneuraminate [lysosome] + Galactosyl Glucosyl Ceramide [lysosome] | several | - | GALNS | -
Sialidase, Lysosomal (Neu1) (No3) | 1.90694e-06 prot_P16278 [extracellular] + pmet_NEU11l [lysosome] => N-acetylneuraminate [lysosome] + Galactosyl Glucosyl Ceramide [lysosome] | several | - | GLB1 | -
Sialidase, Lysosomal (Neu1) (No4) | 1.20773e-05 prot_Q99519 [extracellular] + pmet_NEU11l [lysosome] => N-acetylneuraminate [lysosome] + Galactosyl Glucosyl Ceramide [lysosome] | several | - | NEU1 | -
Sialidase, Nucleus (Neu3 Or Neu1) (No1) | 1.20773e-05 prot_Q9UQ49 [extracellular] + pmet_NEU38n [nucleus] => N-acetylneuraminate [nucleus] + Ganglioside Gm1 [nucleus] | several | - | NEU3 | -
Sialidase, Nucleus (Neu3 Or Neu1) (No2) | 1.20773e-05 prot_Q99519 [extracellular] + pmet_NEU38n [nucleus] => N-acetylneuraminate [nucleus] + Ganglioside Gm1 [nucleus] | several | - | NEU1 | -
UDP-Glucuronosyltransferase (UGT) cytosolic (chenodeoxycholic acid) (No1) | 1.93992e-07 prot_Q6UWM9 [extracellular] + pmet_CDCA3GSc [cytosol] => UDP [cytosol] + Chenodeoxycholic acid-3glucuronide, CDCA-3G [cytosol] | several | - | UGT2A3 | -
UDP-Glucuronosyltransferase (UGT) cytosolic (chenodeoxycholic acid) (No2) | 1.93992e-07 prot_P16662 [extracellular] + pmet_CDCA3GSc [cytosol] => UDP [cytosol] + Chenodeoxycholic acid-3glucuronide, CDCA-3G [cytosol] | several | - | UGT2B7 | -
UDP-Glucuronosyltransferase (UGT) ER (chenodeoxycholic acid) (No1) | 1.93992e-07 prot_Q6UWM9 [extracellular] + pmet_CDCA3GSr [endoplasmic reticulum] => UDP [endoplasmic reticulum] + Chenodeoxycholic acid-3glucuronide, CDCA-3G [endoplasmic reticulum] | several | - | UGT2A3 | -
UDP-Glucuronosyltransferase (UGT) ER (chenodeoxycholic acid) (No2) | 1.93992e-07 prot_P16662 [extracellular] + pmet_CDCA3GSr [endoplasmic reticulum] => UDP [endoplasmic reticulum] + Chenodeoxycholic acid-3glucuronide, CDCA-3G [endoplasmic reticulum] | several | - | UGT2B7 | -
UDP-Glucuronosyltransferase (UGT) cytosolic (hyocholic acid) (No1) | 1.93992e-07 prot_Q6UWM9 [extracellular] + pmet_HCA24GSc [cytosol] => UDP [cytosol] + Hyocholic acid-24glucuronide, HCA-24G [cytosol] | several | - | UGT2A3 | -
UDP-Glucuronosyltransferase (UGT) cytosolic (hyocholic acid) (No2) | 1.93992e-07 prot_P16662 [extracellular] + pmet_HCA24GSc [cytosol] => UDP [cytosol] + Hyocholic acid-24glucuronide, HCA-24G [cytosol] | several | - | UGT2B7 | -
UDP-Glucuronosyltransferase (UGT) (hyocholic acid) (No1) | 1.93992e-07 prot_Q6UWM9 [extracellular] + pmet_HCA24GSr [endoplasmic reticulum] => UDP [endoplasmic reticulum] + Hyocholic acid-24glucuronide, HCA-24G [endoplasmic reticulum] | several | - | UGT2A3 | -
UDP-Glucuronosyltransferase (UGT) (hyocholic acid) (No2) | 1.93992e-07 prot_P16662 [extracellular] + pmet_HCA24GSr [endoplasmic reticulum] => UDP [endoplasmic reticulum] + Hyocholic acid-24glucuronide, HCA-24G [endoplasmic reticulum] | several | - | UGT2B7 | -
UDP-Glucuronosyltransferase (UGT) cytosolic (hyodeoxycholic acid) (No1) | 1.93992e-07 prot_Q6UWM9 [extracellular] + pmet_HDCA6GSc [cytosol] => H+ [cytosol] + UDP [cytosol] + Hyodeoxycholic acid-6glucuronide, HDCA-6G [cytosol] | several | - | UGT2A3 | -
UDP-Glucuronosyltransferase (UGT) cytosolic (hyodeoxycholic acid) (No2) | 1.93992e-07 prot_P16662 [extracellular] + pmet_HDCA6GSc [cytosol] => H+ [cytosol] + UDP [cytosol] + Hyodeoxycholic acid-6glucuronide, HDCA-6G [cytosol] | several | - | UGT2B7 | -
UDP-Glucuronosyltransferase (UGT) ER (hyodeoxycholic acid) (No1) | 1.93992e-07 prot_Q6UWM9 [extracellular] + pmet_HDCA6GSr [endoplasmic reticulum] => H+ [endoplasmic reticulum] + UDP [endoplasmic reticulum] + Hyodeoxycholic acid-6glucuronide, HDCA-6G [endoplasmic reticulum] | several | - | UGT2A3 | -
UDP-Glucuronosyltransferase (UGT) ER (hyodeoxycholic acid) (No2) | 1.93992e-07 prot_P16662 [extracellular] + pmet_HDCA6GSr [endoplasmic reticulum] => H+ [endoplasmic reticulum] + UDP [endoplasmic reticulum] + Hyodeoxycholic acid-6glucuronide, HDCA-6G [endoplasmic reticulum] | several | - | UGT2B7 | -
UDP-Glucuronosyltransferase (UGT) cytosolic (lithocholic acid) (No1) | 1.93992e-07 prot_Q6UWM9 [extracellular] + pmet_LCA24GSc [cytosol] => UDP [cytosol] + Lithocholic acid-24glucuronide, CDCA-24G [cytosol] | several | - | UGT2A3 | -
UDP-Glucuronosyltransferase (UGT) cytosolic (lithocholic acid) (No2) | 1.93992e-07 prot_P16662 [extracellular] + pmet_LCA24GSc [cytosol] => UDP [cytosol] + Lithocholic acid-24glucuronide, CDCA-24G [cytosol] | several | - | UGT2B7 | -
UDP-Glucuronosyltransferase (UGT) ER (lithocholic acid) (No1) | 1.93992e-07 prot_Q6UWM9 [extracellular] + pmet_LCA24GSr [endoplasmic reticulum] => UDP [endoplasmic reticulum] + Lithocholic acid-24glucuronide, CDCA-24G [endoplasmic reticulum] | several | - | UGT2A3 | -
UDP-Glucuronosyltransferase (UGT) ER (lithocholic acid) (No2) | 1.93992e-07 prot_P16662 [extracellular] + pmet_LCA24GSr [endoplasmic reticulum] => UDP [endoplasmic reticulum] + Lithocholic acid-24glucuronide, CDCA-24G [endoplasmic reticulum] | several | - | UGT2B7 | -
UDP-Glucuronosyltransferase (UGT) cytosolic (lithocholic acid) (No1) | 1.93992e-07 prot_Q6UWM9 [extracellular] + pmet_LCA3GSc [cytosol] => UDP [cytosol] + Lithocholic acid-3glucuronide, CDCA-3G [cytosol] | several | - | UGT2A3 | -
UDP-Glucuronosyltransferase (UGT) cytosolic (lithocholic acid) (No2) | 1.93992e-07 prot_P16662 [extracellular] + pmet_LCA3GSc [cytosol] => UDP [cytosol] + Lithocholic acid-3glucuronide, CDCA-3G [cytosol] | several | - | UGT2B7 | -
UDP-Glucuronosyltransferase (UGT) ER (lithocholic acid) (No1) | 1.93992e-07 prot_Q6UWM9 [extracellular] + pmet_LCA3GSr [endoplasmic reticulum] => UDP [endoplasmic reticulum] + Lithocholic acid-3glucuronide, CDCA-3G [endoplasmic reticulum] | several | - | UGT2A3 | -
UDP-Glucuronosyltransferase (UGT) ER (lithocholic acid) (No2) | 1.93992e-07 prot_P16662 [extracellular] + pmet_LCA3GSr [endoplasmic reticulum] => UDP [endoplasmic reticulum] + Lithocholic acid-3glucuronide, CDCA-3G [endoplasmic reticulum] | several | - | UGT2B7 | -
oxidation of tacrolimus in hepatocytes (No1) | 2.17865e-05 prot_P20815 [extracellular] + pmet_12HTACRhr [endoplasmic reticulum] => H2O [endoplasmic reticulum] + NADP+ [endoplasmic reticulum] + 12-HT or M-VI, 12-hydroxy tacrolimus [endoplasmic reticulum] | several | - | CYP3A5 | -
oxidation of tacrolimus in hepatocytes (No2) | 2.17865e-05 prot_P08684 [extracellular] + pmet_12HTACRhr [endoplasmic reticulum] => H2O [endoplasmic reticulum] + NADP+ [endoplasmic reticulum] + 12-HT or M-VI, 12-hydroxy tacrolimus [endoplasmic reticulum] | several | - | CYP3A4 | -
oxidation of 4-OH-midazolam to 1,4-Dihydroxy-midazolam in hepatocytes (No1) | 2.17865e-05 prot_P20815 [extracellular] + pmet_14HMDZALThr [endoplasmic reticulum] => H2O [endoplasmic reticulum] + NADP+ [endoplasmic reticulum] + 1,4-Dihydroxy-midazolam [endoplasmic reticulum] | several | - | CYP3A5 | -
oxidation of 4-OH-midazolam to 1,4-Dihydroxy-midazolam in hepatocytes (No2) | 2.17865e-05 prot_P08684 [extracellular] + pmet_14HMDZALThr [endoplasmic reticulum] => H2O [endoplasmic reticulum] + NADP+ [endoplasmic reticulum] + 1,4-Dihydroxy-midazolam [endoplasmic reticulum] | several | - | CYP3A4 | -
oxidation of 1-OH-midazolam to 1,4-Dihydroxy-midazolam in hepatocytes (No1) | 2.17865e-05 prot_P20815 [extracellular] + pmet_14HMDZhr [endoplasmic reticulum] => H2O [endoplasmic reticulum] + NADP+ [endoplasmic reticulum] + 1,4-Dihydroxy-midazolam [endoplasmic reticulum] | several | - | CYP3A5 | -
oxidation of 1-OH-midazolam to 1,4-Dihydroxy-midazolam in hepatocytes (No2) | 2.17865e-05 prot_P08684 [extracellular] + pmet_14HMDZhr [endoplasmic reticulum] => H2O [endoplasmic reticulum] + NADP+ [endoplasmic reticulum] + 1,4-Dihydroxy-midazolam [endoplasmic reticulum] | several | - | CYP3A4 | -
oxidation of midazolam to 1-OH-midazolam in hepatocytes (No1) | 2.17865e-05 prot_P20815 [extracellular] + pmet_1OHMDZhr [endoplasmic reticulum] => H2O [endoplasmic reticulum] + NADP+ [endoplasmic reticulum] + 1'-OH-midazolam [endoplasmic reticulum] | several | - | CYP3A5 | -
oxidation of midazolam to 1-OH-midazolam in hepatocytes (No2) | 2.17865e-05 prot_P08684 [extracellular] + pmet_1OHMDZhr [endoplasmic reticulum] => H2O [endoplasmic reticulum] + NADP+ [endoplasmic reticulum] + 1'-OH-midazolam [endoplasmic reticulum] | several | - | CYP3A4 | -
oxidation of atorvastatin acid to 2-hydroxy-atorvastatin-acid in hepatocytes (No1) | 2.17865e-05 prot_P20815 [extracellular] + pmet_2HATVACIDOXDhc [endoplasmic reticulum] => H2O [endoplasmic reticulum] + NADP+ [endoplasmic reticulum] + 2-hydroxy-atorvastatin-acid / ortho-hydroxy-atorvastatin acid [endoplasmic reticulum] | several | - | CYP3A5 | -
oxidation of atorvastatin acid to 2-hydroxy-atorvastatin-acid in hepatocytes (No2) | 2.17865e-05 prot_P10632 [extracellular] + pmet_2HATVACIDOXDhc [endoplasmic reticulum] => H2O [endoplasmic reticulum] + NADP+ [endoplasmic reticulum] + 2-hydroxy-atorvastatin-acid / ortho-hydroxy-atorvastatin acid [endoplasmic reticulum] | several | - | CYP2C8 | -
oxidation of atorvastatin acid to 2-hydroxy-atorvastatin-acid in hepatocytes (No3) | 2.17865e-05 prot_P08684 [extracellular] + pmet_2HATVACIDOXDhc [endoplasmic reticulum] => H2O [endoplasmic reticulum] + NADP+ [endoplasmic reticulum] + 2-hydroxy-atorvastatin-acid / ortho-hydroxy-atorvastatin acid [endoplasmic reticulum] | several | - | CYP3A4 | -
efflux of 2-hydroxy-atorvastatin-acid into bile (No1) | 9.4162e-05 prot_Q92887 [extracellular] + pmet_2HATVACIDteb [cytosol] => ADP [cytosol] + H+ [cytosol] + Pi [cytosol] + 2-hydroxy-atorvastatin-acid / ortho-hydroxy-atorvastatin acid [extracellular] | several | - | ABCC2 | -
efflux of 2-hydroxy-atorvastatin-acid into bile (No2) | 9.4162e-05 prot_P08183 [extracellular] + pmet_2HATVACIDteb [cytosol] => ADP [cytosol] + H+ [cytosol] + Pi [cytosol] + 2-hydroxy-atorvastatin-acid / ortho-hydroxy-atorvastatin acid [extracellular] | several | - | ABCB1 | -
oxidation of atorvastatin lactone to 2-hydroxy-atorvastatin-lactone in hepatocytes (No1) | 2.17865e-05 prot_P20815 [extracellular] + pmet_2HATVLACOXDhc [endoplasmic reticulum] => H2O [endoplasmic reticulum] + NADP+ [endoplasmic reticulum] + 2-hydroxy-atorvastatin-lactone / ortho-hydroxy-atorvastatin lactone [endoplasmic reticulum] | several | - | CYP3A5 | -
oxidation of atorvastatin lactone to 2-hydroxy-atorvastatin-lactone in hepatocytes (No2) | 2.17865e-05 prot_P08684 [extracellular] + pmet_2HATVLACOXDhc [endoplasmic reticulum] => H2O [endoplasmic reticulum] + NADP+ [endoplasmic reticulum] + 2-hydroxy-atorvastatin-lactone / ortho-hydroxy-atorvastatin lactone [endoplasmic reticulum] | several | - | CYP3A4 | -
efflux of 2-hydroxy-atorvastatin-lactone into bile (No1) | 9.4162e-05 prot_Q92887 [extracellular] + pmet_2HATVLACteb [cytosol] => ADP [cytosol] + H+ [cytosol] + Pi [cytosol] + 2-hydroxy-atorvastatin-lactone / ortho-hydroxy-atorvastatin lactone [extracellular] | several | - | ABCC2 | -
efflux of 2-hydroxy-atorvastatin-lactone into bile (No2) | 9.4162e-05 prot_P08183 [extracellular] + pmet_2HATVLACteb [cytosol] => ADP [cytosol] + H+ [cytosol] + Pi [cytosol] + 2-hydroxy-atorvastatin-lactone / ortho-hydroxy-atorvastatin lactone [extracellular] | several | - | ABCB1 | -
formation of 3,5-dihydrodoil simvastatin (No1) | 2.17865e-05 prot_P10635 [extracellular] + pmet_35DSMVhep [endoplasmic reticulum] => H2O [endoplasmic reticulum] + NADP+ [endoplasmic reticulum] + 3',5'-dihydrodiol-simvastatin-lactone form [endoplasmic reticulum] | several | - | CYP2D6 | -
formation of 3,5-dihydrodoil simvastatin (No2) | 2.17865e-05 prot_P20815 [extracellular] + pmet_35DSMVhep [endoplasmic reticulum] => H2O [endoplasmic reticulum] + NADP+ [endoplasmic reticulum] + 3',5'-dihydrodiol-simvastatin-lactone form [endoplasmic reticulum] | several | - | CYP3A5 | -
formation of 3,5-dihydrodoil simvastatin (No3) | 2.17865e-05 prot_P10632 [extracellular] + pmet_35DSMVhep [endoplasmic reticulum] => H2O [endoplasmic reticulum] + NADP+ [endoplasmic reticulum] + 3',5'-dihydrodiol-simvastatin-lactone form [endoplasmic reticulum] | several | - | CYP2C8 | -
formation of 3,5-dihydrodoil simvastatin (No4) | 2.17865e-05 prot_P08684 [extracellular] + pmet_35DSMVhep [endoplasmic reticulum] => H2O [endoplasmic reticulum] + NADP+ [endoplasmic reticulum] + 3',5'-dihydrodiol-simvastatin-lactone form [endoplasmic reticulum] | several | - | CYP3A4 | -
beta oxidation of 3-S-hydroxy-pravastatin-CoA to tatranor-CoA derivative in hepatocytes, mitochondria (No1) | 6.82501e-06 prot_P49748 [extracellular] + pmet_3HPVSTETCOAhcm [mitochondria] => 2 acetyl-CoA [mitochondria] + 2 FADH2 [mitochondria] + 2 H+ [mitochondria] + 2 NADH [mitochondria] + O2 [mitochondria] + 3'-S-hydroxy-pravastatin-tetranor-CoA [mitochondria] | several | - | ACADVL | -
beta oxidation of 3-S-hydroxy-pravastatin-CoA to tatranor-CoA derivative in hepatocytes, mitochondria (No2) | 2.38368e-06 prot_P40939 [extracellular] + pmet_3HPVSTETCOAhcm [mitochondria] => 2 acetyl-CoA [mitochondria] + 2 FADH2 [mitochondria] + 2 H+ [mitochondria] + 2 NADH [mitochondria] + O2 [mitochondria] + 3'-S-hydroxy-pravastatin-tetranor-CoA [mitochondria] | several | - | HADHA | -
beta oxidation of 3-S-hydroxy-pravastatin-CoA to tatranor-CoA derivative in hepatocytes, mitochondria (No3) | 1.87688e-05 prot_P55084 [extracellular] + pmet_3HPVSTETCOAhcm [mitochondria] => 2 acetyl-CoA [mitochondria] + 2 FADH2 [mitochondria] + 2 H+ [mitochondria] + 2 NADH [mitochondria] + O2 [mitochondria] + 3'-S-hydroxy-pravastatin-tetranor-CoA [mitochondria] | several | - | HADHB | -
beta oxidation of 3-S-hydroxy-pravastatin-CoA to tetranor-CoA in hepatocytes, peroxisomes (No1) | 1.87688e-05 prot_P09110 [extracellular] + pmet_3HPVSTETCOAhcx [peroxisome] => 2 acetyl-CoA [peroxisome] + 2 H+ [peroxisome] + 2 H2O2 [peroxisome] + 2 NADH [peroxisome] + 3'-S-hydroxy-pravastatin-tetranor-CoA [peroxisome] | several | - | ACAA1 | -
beta oxidation of 3-S-hydroxy-pravastatin-CoA to tetranor-CoA in hepatocytes, peroxisomes (No2) | 3.05754e-07 prot_Q08426 [extracellular] + pmet_3HPVSTETCOAhcx [peroxisome] => 2 acetyl-CoA [peroxisome] + 2 H+ [peroxisome] + 2 H2O2 [peroxisome] + 2 NADH [peroxisome] + 3'-S-hydroxy-pravastatin-tetranor-CoA [peroxisome] | several | - | EHHADH | -
beta oxidation of 3-S-hydroxy-pravastatin-CoA to tetranor-CoA in hepatocytes, peroxisomes (No3) | 1.41723e-06 prot_P51659 [extracellular] + pmet_3HPVSTETCOAhcx [peroxisome] => 2 acetyl-CoA [peroxisome] + 2 H+ [peroxisome] + 2 H2O2 [peroxisome] + 2 NADH [peroxisome] + 3'-S-hydroxy-pravastatin-tetranor-CoA [peroxisome] | several | - | HSD17B4 | -
beta oxidation of 3-S-hydroxy-pravastatin-CoA to tetranor-CoA in hepatocytes, peroxisomes (No4) | 12.8601 prot_Q15067 [extracellular] + pmet_3HPVSTETCOAhcx [peroxisome] => 2 acetyl-CoA [peroxisome] + 2 H+ [peroxisome] + 2 H2O2 [peroxisome] + 2 NADH [peroxisome] + 3'-S-hydroxy-pravastatin-tetranor-CoA [peroxisome] | several | - | ACOX1 | -
oxidation of pravastatin to 3-hydroxy pravastatin in hepatocytes (No1) | 2.17865e-05 prot_P08684 [extracellular] + pmet_3HPVShc [endoplasmic reticulum] => H2O [endoplasmic reticulum] + NADP+ [endoplasmic reticulum] + 3'-S-hydroxy-pravastatin [endoplasmic reticulum] | several | - | CYP3A4 | -
oxidation of pravastatin to 3-hydroxy pravastatin in hepatocytes (No2) | 0.000606502 prot_P78329 [extracellular] + pmet_3HPVShc [endoplasmic reticulum] => H2O [endoplasmic reticulum] + NADP+ [endoplasmic reticulum] + 3'-S-hydroxy-pravastatin [endoplasmic reticulum] | several | - | CYP4F2 | -
oxidation of pravastatin to 3-hydroxy pravastatin in hepatocytes (No3) | 9.10747e-06 prot_Q08477 [extracellular] + pmet_3HPVShc [endoplasmic reticulum] => H2O [endoplasmic reticulum] + NADP+ [endoplasmic reticulum] + 3'-S-hydroxy-pravastatin [endoplasmic reticulum] | several | - | CYP4F3 | -
acid catalyzed rearrangement of 6-beta-hydroxy-simvastatin to 3-hydroxy simvastatin (No1) | 2.26943e-06 prot_P10635 [extracellular] + pmet_3HSMVhep [endoplasmic reticulum] => 3'-hydroxy-simvastatin-lactone form [endoplasmic reticulum] | several | - | CYP2D6 | -
acid catalyzed rearrangement of 6-beta-hydroxy-simvastatin to 3-hydroxy simvastatin (No2) | 2.26943e-06 prot_P20815 [extracellular] + pmet_3HSMVhep [endoplasmic reticulum] => 3'-hydroxy-simvastatin-lactone form [endoplasmic reticulum] | several | - | CYP3A5 | -
acid catalyzed rearrangement of 6-beta-hydroxy-simvastatin to 3-hydroxy simvastatin (No3) | 2.26943e-06 prot_P10632 [extracellular] + pmet_3HSMVhep [endoplasmic reticulum] => 3'-hydroxy-simvastatin-lactone form [endoplasmic reticulum] | several | - | CYP2C8 | -
acid catalyzed rearrangement of 6-beta-hydroxy-simvastatin to 3-hydroxy simvastatin (No4) | 6.56685e-06 prot_P08684 [extracellular] + pmet_3HSMVhep [endoplasmic reticulum] => 3'-hydroxy-simvastatin-lactone form [endoplasmic reticulum] | several | - | CYP3A4 | -
oxidation of acetaminophen to 3-OH-acetaminophen in hepatocytes (No1) | 1.17702e-05 prot_P05181 [extracellular] + pmet_3OHACMPhr [endoplasmic reticulum] => H2O [endoplasmic reticulum] + NADP+ [endoplasmic reticulum] + 3-hydroxy-acetaminophen [endoplasmic reticulum] | several | - | CYP2E1 | -
oxidation of acetaminophen to 3-OH-acetaminophen in hepatocytes (No2) | 1.17702e-05 prot_P11509 [extracellular] + pmet_3OHACMPhr [endoplasmic reticulum] => H2O [endoplasmic reticulum] + NADP+ [endoplasmic reticulum] + 3-hydroxy-acetaminophen [endoplasmic reticulum] | several | - | CYP2A6 | -
oxidation of atorvastatin acid to 4-hydroxy-atorvastatin-acid in hepatocytes (No1) | 2.17865e-05 prot_P20815 [extracellular] + pmet_4HATVACIDOXDhc [endoplasmic reticulum] => H2O [endoplasmic reticulum] + NADP+ [endoplasmic reticulum] + 4-hydroxy-atorvastatin-acid / para-hydroxy-atorvastatin acid [endoplasmic reticulum] | several | - | CYP3A5 | -
oxidation of atorvastatin acid to 4-hydroxy-atorvastatin-acid in hepatocytes (No2) | 2.17865e-05 prot_P10632 [extracellular] + pmet_4HATVACIDOXDhc [endoplasmic reticulum] => H2O [endoplasmic reticulum] + NADP+ [endoplasmic reticulum] + 4-hydroxy-atorvastatin-acid / para-hydroxy-atorvastatin acid [endoplasmic reticulum] | several | - | CYP2C8 | -
oxidation of atorvastatin acid to 4-hydroxy-atorvastatin-acid in hepatocytes (No3) | 2.17865e-05 prot_P08684 [extracellular] + pmet_4HATVACIDOXDhc [endoplasmic reticulum] => H2O [endoplasmic reticulum] + NADP+ [endoplasmic reticulum] + 4-hydroxy-atorvastatin-acid / para-hydroxy-atorvastatin acid [endoplasmic reticulum] | several | - | CYP3A4 | -
efflux of 4-hydroxy-atorvastatin-acid into bile (No1) | 9.4162e-05 prot_Q92887 [extracellular] + pmet_4HATVACIDteb [cytosol] => ADP [cytosol] + H+ [cytosol] + Pi [cytosol] + 4-hydroxy-atorvastatin-acid / para-hydroxy-atorvastatin acid [extracellular] | several | - | ABCC2 | -
efflux of 4-hydroxy-atorvastatin-acid into bile (No2) | 9.4162e-05 prot_P08183 [extracellular] + pmet_4HATVACIDteb [cytosol] => ADP [cytosol] + H+ [cytosol] + Pi [cytosol] + 4-hydroxy-atorvastatin-acid / para-hydroxy-atorvastatin acid [extracellular] | several | - | ABCB1 | -
oxidation of atorvastatin lactone to 4-hydroxy-atorvastatin-lactone in hepatocytes (No1) | 2.17865e-05 prot_P20815 [extracellular] + pmet_4HATVLACOXDhc [endoplasmic reticulum] => H2O [endoplasmic reticulum] + NADP+ [endoplasmic reticulum] + 4-hydroxy-atorvastatin-lactone / para-hydroxy-atorvastatin lactone [endoplasmic reticulum] | several | - | CYP3A5 | -
oxidation of atorvastatin lactone to 4-hydroxy-atorvastatin-lactone in hepatocytes (No2) | 2.17865e-05 prot_P08684 [extracellular] + pmet_4HATVLACOXDhc [endoplasmic reticulum] => H2O [endoplasmic reticulum] + NADP+ [endoplasmic reticulum] + 4-hydroxy-atorvastatin-lactone / para-hydroxy-atorvastatin lactone [endoplasmic reticulum] | several | - | CYP3A4 | -
efflux of 4-hydroxy-atorvastatin-lactone into bile (No1) | 9.4162e-05 prot_Q92887 [extracellular] + pmet_4HATVLACteb [cytosol] => ADP [cytosol] + H+ [cytosol] + Pi [cytosol] + 4-hydroxy-atorvastatin-lactone / para-hydroxy-atorvastatin lactone [extracellular] | several | - | ABCC2 | -
efflux of 4-hydroxy-atorvastatin-lactone into bile (No2) | 9.4162e-05 prot_P08183 [extracellular] + pmet_4HATVLACteb [cytosol] => ADP [cytosol] + H+ [cytosol] + Pi [cytosol] + 4-hydroxy-atorvastatin-lactone / para-hydroxy-atorvastatin lactone [extracellular] | several | - | ABCB1 | -
oxidation of midazolam to 4-OH-midazolam in hepatocytes (No1) | 2.17865e-05 prot_P20815 [extracellular] + pmet_4OHMDZhr [endoplasmic reticulum] => H2O [endoplasmic reticulum] + NADP+ [endoplasmic reticulum] + 4-OH-midazolam [endoplasmic reticulum] | several | - | CYP3A5 | -
oxidation of midazolam to 4-OH-midazolam in hepatocytes (No2) | 2.17865e-05 prot_P08684 [extracellular] + pmet_4OHMDZhr [endoplasmic reticulum] => H2O [endoplasmic reticulum] + NADP+ [endoplasmic reticulum] + 4-OH-midazolam [endoplasmic reticulum] | several | - | CYP3A4 | -
oxidation of fluvastatin to 5-hydroxy-fluvastatin in hepatocytes (No1) | 2.17865e-05 prot_P10635 [extracellular] + pmet_5OHFVShc [endoplasmic reticulum] => H2O [endoplasmic reticulum] + NADP+ [endoplasmic reticulum] + 5-hydroxy-fluvastatin [endoplasmic reticulum] | several | - | CYP2D6 | -
oxidation of fluvastatin to 5-hydroxy-fluvastatin in hepatocytes (No2) | 1.17702e-05 prot_P11712 [extracellular] + pmet_5OHFVShc [endoplasmic reticulum] => H2O [endoplasmic reticulum] + NADP+ [endoplasmic reticulum] + 5-hydroxy-fluvastatin [endoplasmic reticulum] | several | - | CYP2C9 | -
oxidation of fluvastatin to 5-hydroxy-fluvastatin in hepatocytes (No3) | 2.17865e-05 prot_P10632 [extracellular] + pmet_5OHFVShc [endoplasmic reticulum] => H2O [endoplasmic reticulum] + NADP+ [endoplasmic reticulum] + 5-hydroxy-fluvastatin [endoplasmic reticulum] | several | - | CYP2C8 | -
oxidation of fluvastatin to 5-hydroxy-fluvastatin in hepatocytes (No4) | 2.17865e-05 prot_P08684 [extracellular] + pmet_5OHFVShc [endoplasmic reticulum] => H2O [endoplasmic reticulum] + NADP+ [endoplasmic reticulum] + 5-hydroxy-fluvastatin [endoplasmic reticulum] | several | - | CYP3A4 | -
oxidation of gliclazide to 6-beta-OH-gliclazide in hepatocytes (No1) | 2.17865e-05 prot_P10635 [extracellular] + pmet_6BHGLZhr [endoplasmic reticulum] => H2O [endoplasmic reticulum] + NADP+ [endoplasmic reticulum] + 6-beta-OH-gliclazide [endoplasmic reticulum] | several | - | CYP2D6 | -
oxidation of gliclazide to 6-beta-OH-gliclazide in hepatocytes (No2) | 1.17702e-05 prot_P11712 [extracellular] + pmet_6BHGLZhr [endoplasmic reticulum] => H2O [endoplasmic reticulum] + NADP+ [endoplasmic reticulum] + 6-beta-OH-gliclazide [endoplasmic reticulum] | several | - | CYP2C9 | -
oxidation of gliclazide to 6-beta-OH-gliclazide in hepatocytes (No3) | 2.17865e-05 prot_P10632 [extracellular] + pmet_6BHGLZhr [endoplasmic reticulum] => H2O [endoplasmic reticulum] + NADP+ [endoplasmic reticulum] + 6-beta-OH-gliclazide [endoplasmic reticulum] | several | - | CYP2C8 | -
oxidation of 6-exomethylene simvastatin to 6-beta-hydroxy carboxy simvastatin lactone form (No1) | 2.17865e-05 prot_P10635 [extracellular] + pmet_6CSMVhep [endoplasmic reticulum] => H2O2 [endoplasmic reticulum] + NADP+ [endoplasmic reticulum] + 6'-beta-carboxy-simvastatin-lactone form [endoplasmic reticulum] | several | - | CYP2D6 | -
oxidation of 6-exomethylene simvastatin to 6-beta-hydroxy carboxy simvastatin lactone form (No2) | 2.17865e-05 prot_P20815 [extracellular] + pmet_6CSMVhep [endoplasmic reticulum] => H2O2 [endoplasmic reticulum] + NADP+ [endoplasmic reticulum] + 6'-beta-carboxy-simvastatin-lactone form [endoplasmic reticulum] | several | - | CYP3A5 | -
oxidation of 6-exomethylene simvastatin to 6-beta-hydroxy carboxy simvastatin lactone form (No3) | 2.17865e-05 prot_P10632 [extracellular] + pmet_6CSMVhep [endoplasmic reticulum] => H2O2 [endoplasmic reticulum] + NADP+ [endoplasmic reticulum] + 6'-beta-carboxy-simvastatin-lactone form [endoplasmic reticulum] | several | - | CYP2C8 | -
oxidation of 6-exomethylene simvastatin to 6-beta-hydroxy carboxy simvastatin lactone form (No4) | 2.17865e-05 prot_P08684 [extracellular] + pmet_6CSMVhep [endoplasmic reticulum] => H2O2 [endoplasmic reticulum] + NADP+ [endoplasmic reticulum] + 6'-beta-carboxy-simvastatin-lactone form [endoplasmic reticulum] | several | - | CYP3A4 | -
oxidation of 6-exomethylene simvastatin to 6-beta-hydroxy methyl simvastatin (No1) | 2.17865e-05 prot_P10635 [extracellular] + pmet_6HMSMVhep [endoplasmic reticulum] => H2O2 [endoplasmic reticulum] + NADP+ [endoplasmic reticulum] + 6'-beta-hydroxy-methyl-simvastatin-lactone form [endoplasmic reticulum] | several | - | CYP2D6 | -
oxidation of 6-exomethylene simvastatin to 6-beta-hydroxy methyl simvastatin (No2) | 2.17865e-05 prot_P20815 [extracellular] + pmet_6HMSMVhep [endoplasmic reticulum] => H2O2 [endoplasmic reticulum] + NADP+ [endoplasmic reticulum] + 6'-beta-hydroxy-methyl-simvastatin-lactone form [endoplasmic reticulum] | several | - | CYP3A5 | -
oxidation of 6-exomethylene simvastatin to 6-beta-hydroxy methyl simvastatin (No3) | 2.17865e-05 prot_P10632 [extracellular] + pmet_6HMSMVhep [endoplasmic reticulum] => H2O2 [endoplasmic reticulum] + NADP+ [endoplasmic reticulum] + 6'-beta-hydroxy-methyl-simvastatin-lactone form [endoplasmic reticulum] | several | - | CYP2C8 | -
oxidation of 6-exomethylene simvastatin to 6-beta-hydroxy methyl simvastatin (No4) | 2.17865e-05 prot_P08684 [extracellular] + pmet_6HMSMVhep [endoplasmic reticulum] => H2O2 [endoplasmic reticulum] + NADP+ [endoplasmic reticulum] + 6'-beta-hydroxy-methyl-simvastatin-lactone form [endoplasmic reticulum] | several | - | CYP3A4 | -
oxidation of simvastatin to 6-beta-hydroxy simvastatin (No1) | 2.17865e-05 prot_P10635 [extracellular] + pmet_6HSMVhep [endoplasmic reticulum] => H2O [endoplasmic reticulum] + NADP+ [endoplasmic reticulum] + 6'-beta-hydroxy simvastatin lactone [endoplasmic reticulum] | several | - | CYP2D6 | -
oxidation of simvastatin to 6-beta-hydroxy simvastatin (No2) | 2.17865e-05 prot_P20815 [extracellular] + pmet_6HSMVhep [endoplasmic reticulum] => H2O [endoplasmic reticulum] + NADP+ [endoplasmic reticulum] + 6'-beta-hydroxy simvastatin lactone [endoplasmic reticulum] | several | - | CYP3A5 | -
oxidation of simvastatin to 6-beta-hydroxy simvastatin (No3) | 2.17865e-05 prot_P10632 [extracellular] + pmet_6HSMVhep [endoplasmic reticulum] => H2O [endoplasmic reticulum] + NADP+ [endoplasmic reticulum] + 6'-beta-hydroxy simvastatin lactone [endoplasmic reticulum] | several | - | CYP2C8 | -
oxidation of simvastatin to 6-beta-hydroxy simvastatin (No4) | 2.17865e-05 prot_P08684 [extracellular] + pmet_6HSMVhep [endoplasmic reticulum] => H2O [endoplasmic reticulum] + NADP+ [endoplasmic reticulum] + 6'-beta-hydroxy simvastatin lactone [endoplasmic reticulum] | several | - | CYP3A4 | -
oxidation of simvastatin to 6-exomethylene lactone form (No1) | 2.17865e-05 prot_P10635 [extracellular] + pmet_6MSMVhep [endoplasmic reticulum] => 2 H2O [endoplasmic reticulum] + NADP+ [endoplasmic reticulum] + 6'-exomethylene-simvastatin-lactone form [endoplasmic reticulum] | several | - | CYP2D6 | -
oxidation of simvastatin to 6-exomethylene lactone form (No2) | 2.17865e-05 prot_P20815 [extracellular] + pmet_6MSMVhep [endoplasmic reticulum] => 2 H2O [endoplasmic reticulum] + NADP+ [endoplasmic reticulum] + 6'-exomethylene-simvastatin-lactone form [endoplasmic reticulum] | several | - | CYP3A5 | -
oxidation of simvastatin to 6-exomethylene lactone form (No3) | 2.17865e-05 prot_P10632 [extracellular] + pmet_6MSMVhep [endoplasmic reticulum] => 2 H2O [endoplasmic reticulum] + NADP+ [endoplasmic reticulum] + 6'-exomethylene-simvastatin-lactone form [endoplasmic reticulum] | several | - | CYP2C8 | -
oxidation of simvastatin to 6-exomethylene lactone form (No4) | 2.17865e-05 prot_P08684 [extracellular] + pmet_6MSMVhep [endoplasmic reticulum] => 2 H2O [endoplasmic reticulum] + NADP+ [endoplasmic reticulum] + 6'-exomethylene-simvastatin-lactone form [endoplasmic reticulum] | several | - | CYP3A4 | -
oxidation of gliclazide to 7-beta-OH-gliclazide in hepatocytes (No1) | 1.17702e-05 prot_P11712 [extracellular] + pmet_7BHGLZhr [endoplasmic reticulum] => H2O [endoplasmic reticulum] + NADP+ [endoplasmic reticulum] + 7-beta-OH-gliclazide [endoplasmic reticulum] | several | - | CYP2C9 | -

Subsystem: Transport